One subsystem of iMM1415 (ImNotaGit/MTA), a genome-scale metabolic model of Mus musculus: 11 reactions and 22 genes.

1. Histidase r, EC 4.3.1.3
   L-Histidine → Ammonium + Urocanate C6H5N2O2  (cytosol)
   Genes: Hal

2. Urocanase, EC 4.2.1.49
   H2O + Urocanate C6H5N2O2 → 4-Imidazolone-5-propanoate  (cytosol)
   Genes: Uroc1

3. Imidazolonepropionase, EC 3.5.2, 3.5.2.7
   4-Imidazolone-5-propanoate + H2O → N-Formimidoyl-L-glutamate + H+  (cytosol)

4. Formimidoyltransferase cyclodeaminase, EC 2.1.2.5, 4.3.1.4
   N-Formimidoyl-L-glutamate + H+ + 5,6,7,8-Tetrahydrofolate → 5-Formiminotetrahydrofolate + L-Glutamate  (cytosol)
   Genes: Ftcd or Ftcd

5. Histidine decarboxylase, EC 4.1.1.22, 4.1.1.28
   H+ + L-Histidine → CO2 + Histamine extracellular  (cytosol)
   Genes: Ddc or Hdc

6. HISTASE, EC 1.4.3.22, 1.4.3.6
   H2O + Histamine extracellular + O2 → Hydrogen peroxide + Imidazole-4-acetaldehyde + Ammonium  (cytosol)
   Genes: Aoc1 or Aoc2 or Aoc2

7. Imidazole acetaldeyde dehydrogenase, EC 1.2.1.3
   H2O + Imidazole-4-acetaldehyde + NAD+ → 2 H+ + Imidazole-4-acetate + NADH  (cytosol)
   Genes: Aldh1a1 or Aldh1a2 or Aldh3a2 or Aldh1a2 or Aldh9a1 or Aldh7a1 or Aldh1a2

8. S-Adenosyl-L-methionine:histamine N-tele-methyltransferase, EC 2.1.1.8
   S-Adenosyl-L-methionine + Histamine extracellular → S-Adenosyl-L-homocysteine + H+ + N-Methylhistamine  (cytosol)
   Genes: Hnmt

9. N-Methylhistamine:oxygen oxidoreductase (deaminating)
   H2O + N-Methylhistamine + O2 → 3-Methylimidazole acetaldehyde + Hydrogen peroxide + Ammonium  (cytosol)
   Genes: Aoc1 or Aoc2 or Aoc3 or Aoc2

10. 3-Methylimidazole acetaldehyde:NAD+ oxidoreductase
   3-Methylimidazole acetaldehyde + H2O + NAD+ → 3-Methylimidazoleacetic acid + 2 H+ + NADH  (cytosol)
   Genes: Aldh3a1 or Aldh3b1 or Maob or 222 or Aldh1a3

11. Imidazole acetaldeyde dehydrogenase (mito), EC 1.2.1.3
   H2O + Imidazole-4-acetaldehyde + NAD+ → 2 H+ + Imidazole-4-acetate + NADH  (mitochondrion)
   Genes: Aldh1b1 or Aldh4a1 or Aldh2 or Aldh4a1

Genes: Ftcd, Hal, Ddc, Hdc, Aoc1, Aoc2, Aldh1a1, Aldh1a2, Aldh3a2, Aldh9a1, Aldh7a1, Aldh1b1, Aldh4a1, Aldh2, Aldh3a1, Aldh3b1, Maob, 222, Aldh1a3, Aoc3, Hnmt, Uroc1

Subsystem: Histidine Metabolism